One subsystem of 35790.36 (emmamglass/Bacterial_Pathogens_GENRE_Database), a genome-scale metabolic model of Rickettsia japonica: 15 reactions and 7 genes.
The model file names no subsystems; reactions are grouped by the subsystem or pathway that their identifiers have in BiGG, VMH, KEGG or MetaCyc, so a group may be only a fragment of its pathway.
Identifiers like dex:HWD60_13890 are KEGG genes, often of other species, which seem to stand in for this genome's matching genes.

1. (S)-3-Hydroxyisobutyryl-CoA hydro-lyase, EC 4.2.1.17
   Methacrylyl-CoA + H2O ⇌ (S)-3-Hydroxyisobutyryl-CoA  (cytosol)
   Genes: dex:HWD60_13890 or rfe:RF_0890 or ram:MCE_04950

2. Enoyl-Coa Hydratase, 3-Hydroxyisovaleryl-Coa Forming, EC 4.2.1.17
   Dimethylacryloyl-CoA + H2O ⇌ 3-Hydroxyisovaleryl-CoA  (cytosol)
   Genes: dex:HWD60_13890 or rfe:RF_0890 or ram:MCE_04950

3. Unsaturated Acyl-Coa Hydratase, EC 4.2.1.17
   2-methyl-3-hydroxy-butyryl-CoA ⇌ Tiglyl-CoA + H2O  (cytosol)
   Genes: dex:HWD60_13890 or rfe:RF_0890 or ram:MCE_04950

4. Propionyl-Coa Carboxylase, EC 6.4.1.3
   Propionyl-CoA + H2CO3 + ATP → D-methylmalonyl-CoA + ADP + Phosphate + H+  (cytosol)
   Genes: rja:RJP_0686 or rja:RJP_0687

5. (2S,3S)-3-hydroxy-2-methylbutanoyl-CoA:NAD+ oxidoreductase, EC 1.1.1.178, 1.1.1.35
   NAD + 2-methyl-3-hydroxy-butyryl-CoA ⇌ 2-Methylacetoacetyl-CoA + NADH + H+  (cytosol)
   Genes: rfe:RF_0890 or ram:MCE_04950

6. 3-Hydroxy-2-methylpropanoate:NAD+ oxidoreductase, EC 1.1.1.31, 1.1.1.35
   (2R)-3-hydroxy-2-methylpropanoate + NAD ⇌ (2S)-2-methyl-3-oxopropanoate + NADH + H+  (cytosol)
   Genes: rfe:RF_0890 or ram:MCE_04950

7. Valine Transaminase, EC 2.6.1.42, 2.6.1.6
   L-Valine + 2-Oxoglutarate ⇌ L-Glutamate + 3-Methyl-2-oxobutanoate  (cytosol)
   Genes: rja:RJP_0459

8. Isoleucine Transaminase, EC 2.6.1.42
   2-Oxoglutarate + L-Isoleucine ⇌ L-Glutamate + 3MOP  (cytosol)
   Genes: rja:RJP_0459

9. BRANCHED-CHAINAMINOTRANSFERLEU-RXN, EC 2.6.1.42, 2.6.1.6, 2.6.1.67
   2-Oxoglutarate + L-Leucine ⇌ L-Glutamate + 4MOP  (cytosol)
   Genes: rja:RJP_0459

10. 3-methyl-2-oxobutanoate dehydrogenase, 4-Methyl-2-oxopentanoate transforming, EC 1.2.4.4
   4MOP + TPP + H+ ⇌ 3-Methyl-1-hydroxybutyl-TPP + CO2  (cytosol)
   Genes: sta:STHERM_c19760

11. rxn07433, EC 1.2.4.4
   Lipoamide + 3-Methyl-1-hydroxybutyl-TPP ⇌ S-(3-Methylbutanoyl)-dihydrolipoamide-E + TPP + H+  (cytosol)
   Genes: sta:STHERM_c19760

12. rxn07435, EC 1.2.4.4
   2-Methyl-1-hydroxybutyl-TPP + Lipoamide ⇌ S-(2-Methylbutanoyl)-dihydrolipoamide-E + TPP + H+  (cytosol)
   Genes: sta:STHERM_c19760

13. 3-methyl-2-oxobutanoate dehydrogenase, 3-Methyl-2-oxopentanoate transforming, EC 1.2.4.4
   3MOP + TPP + H+ ⇌ CO2 + 2-Methyl-1-hydroxybutyl-TPP  (cytosol)
   Genes: sta:STHERM_c19760

14. 3-methyl-2-oxobutanoate dehydrogenase, 2-Methyl-1-hydroxypropyl-ThPP transforming, EC 1.2.4.4
   2-Methyl-1-hydroxypropyl-TPP + Lipoamide ⇌ TPP + S-(2-Methylpropionyl)-dihydrolipoamide  (cytosol)
   Genes: sta:STHERM_c19760

15. 3-methyl-2-oxobutanoate dehydrogenase, EC 1.2.4.4
   TPP + H+ + 3-Methyl-2-oxobutanoate ⇌ CO2 + 2-Methyl-1-hydroxypropyl-TPP  (cytosol)
   Genes: sta:STHERM_c19760

Subsystem: Valine, leucine and isoleucine degradation